A KEGG organism pathway
Organism: Streptococcus pneumoniae SPNA45 (serotype 3) (Prokaryotes > Bacteria > Bacilli > Streptococcus)
Projected from a reference pathway through KEGG orthologs, so not all of it need apply to this organism.

Reaction sequence 1:
1) Pyruvate => (S)-2-Acetolactate. (S)-2-Acetolactate + CO2 <=> 2 Pyruvate (R00226, EC 2.2.1.6). Catalysed by acetolactate synthase I/II/III large subunit: alsS (SPNA45_01613); acetolactate synthase I/III small subunit: ilvH (SPNA45_01612).
2) (S)-2-Acetolactate <=> 3-Hydroxy-3-methyl-2-oxobutanoic acid (R05071, EC 1.1.1.86). Catalysed by ketol-acid reductoisomerase: ilvC (SPNA45_01611).
3) 3-Hydroxy-3-methyl-2-oxobutanoic acid <=> (R)-2,3-Dihydroxy-3-methylbutanoate. (R)-2,3-Dihydroxy-3-methylbutanoate + NADP+ <=> 3-Hydroxy-3-methyl-2-oxobutanoic acid + NADPH + H+ (R04440, EC 1.1.1.86). Catalysed by ketol-acid reductoisomerase: ilvC.
- Alternative to steps 2-3: (S)-2-Acetolactate => (R)-2,3-Dihydroxy-3-methylbutanoate. (R)-2,3-Dihydroxy-3-methylbutanoate + NADP+ <=> (S)-2-Acetolactate + NADPH + H+ (R04439, EC 1.1.1.86). Catalysed by ketol-acid reductoisomerase: ilvC.
4) (R)-2,3-Dihydroxy-3-methylbutanoate => 3-Methyl-2-oxobutanoic acid. (R)-2,3-Dihydroxy-3-methylbutanoate <=> 3-Methyl-2-oxobutanoic acid + H2O (R04441, EC 4.2.1.9). Catalysed by dihydroxy-acid dehydratase: ilvD (SPNA45_00082).
5) 3-Methyl-2-oxobutanoic acid => L-Valine. L-Valine + 2-Oxoglutarate <=> 3-Methyl-2-oxobutanoic acid + L-Glutamate (R01214, EC 2.6.1.42). Catalysed by branched-chain amino acid aminotransferase: SPNA45_01165.
6) New starting compound: 2-Oxobutanoate => (S)-2-Aceto-2-hydroxybutanoate. Pyruvate + 2-Oxobutanoate <=> (S)-2-Aceto-2-hydroxybutanoate + CO2 (R08648, EC 2.2.1.6). Catalysed by acetolactate synthase I/II/III large subunit: alsS; acetolactate synthase I/III small subunit: ilvH.
7) (S)-2-Aceto-2-hydroxybutanoate <=> (R)-3-Hydroxy-3-methyl-2-oxopentanoate (R05069, EC 1.1.1.86). Catalysed by ketol-acid reductoisomerase: ilvC.
8) (R)-3-Hydroxy-3-methyl-2-oxopentanoate <=> (R)-2,3-Dihydroxy-3-methylpentanoate. (R)-2,3-Dihydroxy-3-methylpentanoate + NADP+ <=> (R)-3-Hydroxy-3-methyl-2-oxopentanoate + NADPH + H+ (R05068, EC 1.1.1.86). Catalysed by ketol-acid reductoisomerase: ilvC.
9) (R)-2,3-Dihydroxy-3-methylpentanoate => (S)-3-Methyl-2-oxopentanoic acid. (R)-2,3-Dihydroxy-3-methylpentanoate <=> (S)-3-Methyl-2-oxopentanoic acid + H2O (R05070, EC 4.2.1.9). Catalysed by dihydroxy-acid dehydratase: ilvD.
10) (S)-3-Methyl-2-oxopentanoic acid => L-Isoleucine. L-Isoleucine + 2-Oxoglutarate <=> (S)-3-Methyl-2-oxopentanoic acid + L-Glutamate (R02199, EC 2.6.1.42). Catalysed by branched-chain amino acid aminotransferase: SPNA45_01165.

Reaction sequence 2:
1) 3-Methyl-2-oxobutanoic acid + Acetyl-CoA => alpha-Isopropylmalate. alpha-Isopropylmalate + CoA <=> Acetyl-CoA + 3-Methyl-2-oxobutanoic acid + H2O (R01213, EC 2.3.3.13). Catalysed by 2-isopropylmalate synthase: leuA (SPNA45_00924).
2) alpha-Isopropylmalate <=> (2R,3S)-3-Isopropylmalate. alpha-Isopropylmalate <=> 2-Isopropylmaleate + H2O (R03968, EC 4.2.1.33). Catalysed by 3-isopropylmalate/(R)-2-methylmalate dehydratase small subunit: SPNA45_00927. Then: (2R,3S)-3-Isopropylmalate <=> 2-Isopropylmaleate + H2O (R04001, EC 4.2.1.33). Catalysed by 3-isopropylmalate/(R)-2-methylmalate dehydratase small subunit: SPNA45_00927.
3) (2R,3S)-3-Isopropylmalate => 4-Methyl-2-oxopentanoate. (2R,3S)-3-Isopropylmalate + NAD+ <=> (2S)-2-Isopropyl-3-oxosuccinate + NADH + H+ (R04426, EC 1.1.1.85). Catalysed by 3-isopropylmalate dehydrogenase: leuB (SPNA45_00925). Then: 4-Methyl-2-oxopentanoate + CO2 <=> (2S)-2-Isopropyl-3-oxosuccinate (R01652). Non-enzymatic.

Further reactions:
- L-Threonine => 2-Oxobutanoate. L-Threonine <=> 2-Oxobutanoate + Ammonia (R00996, EC 4.3.1.19). Catalysed by threonine dehydratase: ilvA (SPNA45_01608).
- (R)-2-Methylmalate => 2-Methylmaleate. (R)-2-Methylmalate <=> 2-Methylmaleate + H2O (R03896, EC 4.2.1.35). Catalysed by 3-isopropylmalate/(R)-2-methylmalate dehydratase small subunit: SPNA45_00927.
- 2-Methylmaleate => D-erythro-3-Methylmalate. 2-Methylmaleate + H2O <=> D-erythro-3-Methylmalate (R03898, EC 4.2.1.35). Catalysed by 3-isopropylmalate/(R)-2-methylmalate dehydratase small subunit: SPNA45_00927.
- D-erythro-3-Methylmalate => 2-Oxobutanoate. 2-Oxobutanoate + CO2 + NADH + H+ <=> D-erythro-3-Methylmalate + NAD+ (R00994, EC 1.1.1.85). Catalysed by 3-isopropylmalate dehydrogenase: leuB.
- 3-Methyl-2-oxobutanoic acid <=> L-Valine. L-Valine + Pyruvate <=> 3-Methyl-2-oxobutanoic acid + L-Alanine (R01215, EC 2.6.1.66). Catalysed by alanine-synthesizing transaminase: SPNA45_00226.
- L-Leucine <=> 4-Methyl-2-oxopentanoate. L-Leucine + 2-Oxoglutarate <=> 4-Methyl-2-oxopentanoate + L-Glutamate (R01090, EC 2.6.1.42). Catalysed by branched-chain amino acid aminotransferase: SPNA45_01165.

Name of this pathway: Valine, leucine and isoleucine biosynthesis - Streptococcus pneumoniae SPNA45 (serotype 3)
KEGG pathway snu00290
Class: Metabolism > Amino acid metabolism

Modules complete in this genome:
- Valine/isoleucine biosynthesis, pyruvate => valine / 2-oxobutanoate => isoleucine (M00019)
- Isoleucine biosynthesis, threonine => 2-oxobutanoate => isoleucine (M00570)
